Organism: Bos taurus
Category: Metabolic
Propagated by homology from PW020844

## Summary
A triglyceride (TG, triacylglycerol, TAG, or triacylglyceride) is an ester derived from glycerol and three fatty acids. Triglycerides are the main constituents of body fat in humans and other animals, as well as vegetable fat. They are also present in the blood to enable the bidirectional transference of adipose fat and blood glucose from the liver, and are a major component of human skin oils. (Wikipedia) De novo biosynthesis of triglycerides is also known as the phosphatidic acid pathway, and it is mainly associated with the liver and adipose tissue. All membrane-localized enzymes are coloured dark green in the image. First, dihydroxyacetone phosphate (or glycerone phosphate) from glycolysis is used by the cytosolic enzyme glycerol-3-phosphate dehydrogenase [NAD(+)] to synthesize sn-glycerol 3-phosphate. Second, the mitochondrial outer membrane enzyme glycerol-3-phosphate acyltransferase esterifies an acyl-group to the sn-1 position of sn-glycerol 3-phosphate to form 1-acyl-sn-glycerol 3-phosphate (lysophosphatidic acid or LPA). The next three steps are localized to the endoplasmic reticulum membrane. The enzyme 1-acyl-sn-glycerol-3-phosphate acyltransferase converts LPA into phosphatidic acid (1,2-diacyl-sn-glycerol 3-phosphate) by esterifying an acyl-group to the sn-2 position of the glycerol backbone. Next, magnesium-dependent phosphatidate phosphatase catalyzes the conversion of phosphatidic acid into diacylglycerol. Last, the enzyme diacylglycerol O-acyltransferase synthesizes triacylglycerol from diacylglycerol and a fatty acyl-CoA.

## Reactions among these elements
1. Dihydroxyacetone phosphate + NADH => Glycerol 3-phosphate + NAD; catalysed by Glycerol-3-phosphate dehydrogenase [NAD(+)], cytoplasmic (GPD1)
2. Docosanoyl-CoA + Glycerol 3-phosphate => Coenzyme A + LysoPA(22:0/0:0); catalysed by Glycerol-3-phosphate acyltransferase (GNPAT)
3. LysoPA(22:0/0:0) + Stearidonoyl-CoA => Coenzyme A + PA(22:0/18:4(6Z,9Z,12Z,15Z)); catalysed by 1-Acyl-sn-glycerol-3-phosphate acyltransferase
4. PA(22:0/18:4(6Z,9Z,12Z,15Z)) + Water => DG(22:0/18:4(6Z,9Z,12Z,15Z)/0:0) + Phosphate; catalysed by Phosphatidate phosphatase
5. DG(22:0/18:4(6Z,9Z,12Z,15Z)/0:0) + Meadoyl-CoA => TG(22:0/18:4(6Z,9Z,12Z,15Z)/20:3(5Z,8Z,11Z)) + Coenzyme A; catalysed by Diacylglycerol O-acyltransferase

## Proteins
Glycerol-3-phosphate dehydrogenase [NAD(+)], cytoplasmic (GPD1, Q5EA88)

## Metabolites
Coenzyme A; DG(22:0/18:4(6Z,9Z,12Z,15Z)/0:0); Dihydroxyacetone phosphate; Docosanoyl-CoA; Glycerol 3-phosphate; Hydrogen Ion; LysoPA(22:0/0:0); Meadoyl-CoA; NAD; NADH; PA(22:0/18:4(6Z,9Z,12Z,15Z)); Phosphate; Stearidonoyl-CoA; TG(22:0/18:4(6Z,9Z,12Z,15Z)/20:3(5Z,8Z,11Z)); Water

Pathway: De Novo Triacylglycerol Biosynthesis TG(22:0/18:4(6Z,9Z,12Z,15Z)/20:3(5Z,8Z,11Z)) (PW155173)